Gut microbiome atlas model msp_0138: Riboflavin metabolism
Organism: Bifidobacterium pseudocatenulatum (metagenomic species pangenome msp_0138)
8 reactions.
The model file names no subsystems; reactions are grouped by the subsystem or pathway that their identifiers have in BiGG, VMH, KEGG or MetaCyc, so a group may be only a fragment of its pathway.

1. GTP 7,8-8,9-dihydrolase (pyrophosphate-forming), EC 3.5.4.25
   3 H2O + GTP -> PPi + Formate + H+ + 2,5-Diamino-6-(5'-phosphoribosylamino)-4-pyrimidineone  (cytosol)

2. 2,5-Diamino-6-hydroxy-4-(5-phosphoribosylamino)-pyrimidine, EC 3.5.4.26
   H2O + H+ + 2,5-Diamino-6-(5'-phosphoribosylamino)-4-pyrimidineone -> NH3 + 5-Amino-6--5-phosphoribosylaminouracil  (cytosol)

3. 5-amino-6-(5-phosphoribitylamino)uracil:NADP+ 1'-oxidoreductase, EC 1.1.1.193
   NADPH + H+ + 5-Amino-6--5-phosphoribosylaminouracil -> NADP + 5-Amino-6--5-phosphoribitylaminouracil  (cytosol)

4. pyrimidine phosphatase, EC 3.1.3.-
   H2O + 5-Amino-6--5-phosphoribitylaminouracil -> Phosphate + H+ + 4--1-D-Ribitylamino-5-aminouracil  (cytosol)

5. 3,4-Dihydroxy-2-butanone 4-phosphate synthase, EC 4.1.99.12
   D-Ribulose5-phosphate -> Formate + H+ + 3-4-dihydroxy-2-butanone4-phosphate  (cytosol)

6. ATP:FMN adenylyltransferase, EC 2.7.7.2
   ATP + FMN -> PPi + FAD  (cytosol)

7. Riboflavin-5-phosphate phosphohydrolase (acid optimum), EC 3.1.3.2
   H2O + FMN -> Phosphate + H+ + Riboflavin  (cytosol)

8. ATP:riboflavin 5'-phosphotransferase, EC 2.7.1.26
   ATP + Riboflavin -> ADP + FMN  (cytosol)